# Pantothenate and CoA biosynthesis - Pseudomonas aeruginosa PA1R
KEGG pathway paer00770
Organism: Pseudomonas aeruginosa PA1R (Prokaryotes > Bacteria > other Gammaproteobacteria > Pseudomonas)
Projected from a reference pathway through KEGG orthologs, so not all of it need apply to this organism.
Class: Metabolism > Metabolism of cofactors and vitamins

[Pantothenate biosynthesis, valine/L-aspartate => pantothenate (module M00119, complete in this genome)]
(1) L-Valine <=> 3-Methyl-2-oxobutanoic acid. L-Valine + 2-Oxoglutarate <=> 3-Methyl-2-oxobutanoic acid + L-Glutamate (R01214, EC 2.6.1.42). Catalysed by branched-chain amino acid aminotransferase: PA1R_gp2938.
(2) 3-Methyl-2-oxobutanoic acid => 2-Dehydropantoate. 5,10-Methylenetetrahydrofolate + 3-Methyl-2-oxobutanoic acid + H2O <=> Tetrahydrofolate + 2-Dehydropantoate (R01226, EC 2.1.2.11). Catalysed by 3-methyl-2-oxobutanoate hydroxymethyltransferase: PA1R_gp2645, PA1R_gp5179.
(3) 2-Dehydropantoate <=> (R)-Pantoate. (R)-Pantoate + NADP+ <=> 2-Dehydropantoate + NADPH + H+ (R02472, EC 1.1.1.169). Catalysed by 2-dehydropantoate 2-reductase: PA1R_gp2297, PA1R_gp5329, PA1R_gp5369.
(4) New starting compound: L-Aspartate => beta-Alanine. L-Aspartate <=> beta-Alanine + CO2 (R00489, EC 4.1.1.11). Catalysed by aspartate 1-decarboxylase: PA1R_gp2647.
(5) (R)-Pantoate + beta-Alanine => Pantothenate. ATP + (R)-Pantoate + beta-Alanine <=> AMP + Diphosphate + Pantothenate (R02473, EC 6.3.2.1). Catalysed by pantoate--beta-alanine ligase: PA1R_gp2646.

[Coenzyme A biosynthesis, pantothenate => CoA (module M00120, complete in this genome)]
(1) Pantothenate => D-4'-Phosphopantothenate. ATP + Pantothenate <=> ADP + D-4'-Phosphopantothenate (R03018, EC 2.7.1.33). Catalysed by type III pantothenate kinase: PA1R_gp2171.
(2) D-4'-Phosphopantothenate => (R)-4'-Phosphopantothenoyl-L-cysteine. CTP + D-4'-Phosphopantothenate + L-Cysteine <=> CMP + Diphosphate + (R)-4'-Phosphopantothenoyl-L-cysteine (R04231, EC 6.3.2.5). Catalysed by phosphopantothenoylcysteine decarboxylase / phosphopantothenate---cysteine ligase: PA1R_gp3251.
(3) (R)-4'-Phosphopantothenoyl-L-cysteine => Pantetheine 4'-phosphate. (R)-4'-Phosphopantothenoyl-L-cysteine <=> Pantetheine 4'-phosphate + CO2 (R03269, EC 4.1.1.36). Catalysed by phosphopantothenoylcysteine decarboxylase / phosphopantothenate---cysteine ligase: PA1R_gp3251.
(4) Pantetheine 4'-phosphate <=> Dephospho-CoA. ATP + Pantetheine 4'-phosphate <=> Diphosphate + Dephospho-CoA (R03035, EC 2.7.7.3). Catalysed by pantetheine-phosphate adenylyltransferase: PA1R_gp3874.
(5) Dephospho-CoA => CoA. ATP + Dephospho-CoA <=> ADP + CoA (R00130, EC 2.7.1.24). Catalysed by dephospho-CoA kinase: PA1R_gp2431.

[Pyrimidine degradation, uracil => beta-alanine, thymine => 3-aminoisobutanoate (module M00046, complete in this genome)]
(1) Uracil <=> 5,6-Dihydrouracil. 5,6-Dihydrouracil + NAD+ <=> Uracil + NADH + H+ (R00977, EC 1.3.1.1). Catalysed by dihydropyrimidine dehydrogenase (NAD+) subunit PreT: PA1R_gp3952; dihydropyrimidine dehydrogenase (NAD+) subunit PreA: PA1R_gp3951.
(2) 5,6-Dihydrouracil => 3-Ureidopropionate. 5,6-Dihydrouracil + H2O <=> 3-Ureidopropionate (R02269, EC 3.5.2.2). Catalysed by dihydropyrimidinase: PA1R_gp3953.
(3) 3-Ureidopropionate => beta-Alanine. 3-Ureidopropionate + H2O <=> beta-Alanine + CO2 + Ammonia (R00905, EC 3.5.1.6). Catalysed by beta-ureidopropionase / N-carbamoyl-L-amino-acid hydrolase: PA1R_gp3955.
(4) New starting compound: Thymine => (R)-5,6-Dihydrothymine. (R)-5,6-Dihydrothymine + NAD+ <=> Thymine + NADH + H+ (R11026, EC 1.3.1.1). Catalysed by dihydropyrimidine dehydrogenase (NAD+) subunit PreT: PA1R_gp3952; dihydropyrimidine dehydrogenase (NAD+) subunit PreA: PA1R_gp3951.
(5) (R)-5,6-Dihydrothymine => (R)-3-Ureidoisobutyrate. (R)-5,6-Dihydrothymine + H2O <=> (R)-3-Ureidoisobutyrate (R03055, EC 3.5.2.2). Catalysed by dihydropyrimidinase: PA1R_gp3953.
(6) (R)-3-Ureidoisobutyrate => (R)-3-Amino-2-methylpropanoate. (R)-3-Ureidoisobutyrate + H2O <=> (R)-3-Amino-2-methylpropanoate + CO2 + Ammonia (R04666, EC 3.5.1.6). Catalysed by beta-ureidopropionase / N-carbamoyl-L-amino-acid hydrolase: PA1R_gp3955.

[Further reactions]
3-Aminopropanal => beta-Alanine. 3-Aminopropanal + NAD+ + H2O <=> beta-Alanine + NADH + H+ (R00904, EC 1.2.1.3). Catalysed by aldehyde dehydrogenase (NAD+): PA1R_gp2821.
Pantetheine 4'-phosphate <=> Dephospho-CoA. Dephospho-CoA + H2O <=> Pantetheine 4'-phosphate + AMP (R03036, EC 3.6.1.9). Catalysed by nucleoside triphosphate diphosphatase: PA1R_gp4461.
CoA + Apo-[acyl-carrier protein] => Acyl-carrier protein + Adenosine 3',5'-bisphosphate. CoA + Apo-[acyl-carrier protein] <=> Adenosine 3',5'-bisphosphate + Acyl-carrier protein (R01625, EC 2.7.8.7). Catalysed by enterobactin synthetase component D / holo-[acyl-carrier protein] synthase: PA1R_gp4776.
Acyl-carrier protein => Pantetheine 4'-phosphate + Apo-[acyl-carrier protein]. Acyl-carrier protein + H2O <=> Pantetheine 4'-phosphate + Apo-[acyl-carrier protein] (R01623, EC 3.1.4.14). Catalysed by acyl carrier protein phosphodiesterase: PA1R_gp2252.
Pyruvate => (S)-2-Acetolactate. (S)-2-Acetolactate + CO2 <=> 2 Pyruvate (R00226, EC 2.2.1.6). Catalysed by acetolactate synthase I/II/III large subunit: PA1R_gp2071, PA1R_gp2612, PA1R_gp5013; acetolactate synthase I/III small subunit: PA1R_gp2611.
(S)-2-Acetolactate => (R)-2,3-Dihydroxy-3-methylbutanoate. (R)-2,3-Dihydroxy-3-methylbutanoate + NADP+ <=> (S)-2-Acetolactate + NADPH + H+ (R04439, EC 1.1.1.86). Catalysed by ketol-acid reductoisomerase: PA1R_gp2610.
(R)-2,3-Dihydroxy-3-methylbutanoate => 3-Methyl-2-oxobutanoic acid. (R)-2,3-Dihydroxy-3-methylbutanoate <=> 3-Methyl-2-oxobutanoic acid + H2O (R04441, EC 4.2.1.9). Catalysed by dihydroxy-acid dehydratase: PA1R_gp3864.
Pantetheine => Pantetheine 4'-phosphate. ATP + Pantetheine <=> ADP + Pantetheine 4'-phosphate (R02971, EC 2.7.1.33). Catalysed by type III pantothenate kinase: PA1R_gp2171.
N-((R)-Pantothenoyl)-L-cysteine => (R)-4'-Phosphopantothenoyl-L-cysteine. ATP + N-((R)-Pantothenoyl)-L-cysteine <=> ADP + (R)-4'-Phosphopantothenoyl-L-cysteine (R04391, EC 2.7.1.33). Catalysed by type III pantothenate kinase: PA1R_gp2171.

[Other genes on the map]
/: holo-[acyl-carrier protein] synthase [EC:6.3.2.14 2.7.8.7] [K02453]

[Modules complete in this genome]
Valine/isoleucine biosynthesis, pyruvate => valine / 2-oxobutanoate => isoleucine (M00019)
Pyrimidine degradation, uracil => beta-alanine, thymine => 3-aminoisobutanoate (M00046)
Pantothenate biosynthesis, valine/L-aspartate => pantothenate (M00119)
Coenzyme A biosynthesis, pantothenate => CoA (M00120)
